Model Exported from COBRA Toolbox (emilpaulitz/PCM): Carotenoid metabolism
Organism: an organism or community that the file does not name
37 reactions and 12 genes.

- Lycopene → gamma-carotene in the chloroplast. carotenoid beta-end group lyase (decyclizing) (EC 5.5.1.19), no gene assigned. Rhea 32219, 32220; KEGG R05341; MetaNetX MNXR145426.
- gamma-carotene → beta-Carotene in the chloroplast. carotenoid beta-end group lyase (decyclizing) (EC 5.5.1.19), no gene assigned. Rhea 32239, 32240; KEGG R03824; MetaNetX MNXR100063.
- O2, oxygen + 2 H+, proton + 2 Reduced ferredoxin + beta-Carotene → H2O, water + 2 Oxidized ferredoxin + beta-Cryptoxanthin in the chloroplast. beta-carotene,reduced ferredoxin [iron-sulfur] cluster:oxygen 3-oxidoreductase (EC 1.14.15.24), encoded by ATIshikawa_4G33200 or ATIshikawa_5G51230. KEGG R07558; MetaNetX MNXR111179.
- O2, oxygen + 2 H+, proton + 2 Reduced ferredoxin + alpha-Carotene ⇌ H2O, water + 2 Oxidized ferredoxin + Zeinoxanthin in the chloroplast. alpha-carotene,reduced ferredoxin [iron-sulfur] cluster:oxygen 3-oxidoreductase (EC 1.14.15.24), encoded by ATIshikawa_4G33200 or ATIshikawa_5G51230. KEGG R07530; MetaNetX MNXR139544.
- O2, oxygen + H+, proton + [Reduced NADPH---hemoprotein reductase] + Zeinoxanthin ⇌ H2O, water + [Oxidized NADPH---hemoprotein reductase] + Lutein in the chloroplast. zeinoxanthin,[reduced NADPH---hemoprotein reductase]:oxygen oxidoreductase (3-hydroxylating) (EC 1.14.14.158), encoded by ATIshikawa_3G48390. KEGG R07531; MetaNetX MNXR139545.
- O2, oxygen + 2 H+, proton + 2 Reduced ferredoxin + Echinenone ⇌ H2O, water + 2 Oxidized ferredoxin + 3'-Hydroxyechinenone in the chloroplast. echinenone,reduced ferredoxin [iron-sulfur] cluster:oxygen 3-oxidoreductase (EC 1.14.15.24), encoded by ATIshikawa_4G33200 or ATIshikawa_5G51230. KEGG R07561; MetaNetX MNXR149977.
- O2, oxygen + 2 H+, proton + 2 Reduced ferredoxin + Echinenone ⇌ H2O, water + 2 Oxidized ferredoxin + 3-Hydroxyechinenone in the chloroplast. echinenone,reduced ferredoxin [iron-sulfur] cluster:oxygen 3-oxidoreductase (EC 1.14.15.24), encoded by ATIshikawa_4G33200 or ATIshikawa_5G51230. KEGG R07562; MetaNetX MNXR149978.
- O2, oxygen + 2 H+, proton + 2 Reduced ferredoxin + 3'-Hydroxyechinenone ⇌ H2O, water + 2 Oxidized ferredoxin + Adonixanthin in the chloroplast. 3'-hydroxyechinenone,reduced ferredoxin [iron-sulfur] cluster:oxygen 3-oxidoreductase (EC 1.14.15.24), encoded by ATIshikawa_4G33200 or ATIshikawa_5G51230. KEGG R07569; MetaNetX MNXR149988.
- O2, oxygen + 2 H+, proton + 2 Reduced ferredoxin + 3-Hydroxyechinenone ⇌ H2O, water + 2 Oxidized ferredoxin + Adonixanthin in the chloroplast. 3-hydroxyechinenone,reduced ferredoxin [iron-sulfur] cluster:oxygen 3-oxidoreductase (EC 1.14.15.24), encoded by ATIshikawa_4G33200 or ATIshikawa_5G51230. KEGG R07570; MetaNetX MNXR149989.
- O2, oxygen + H+, proton + [Reduced NADPH---hemoprotein reductase] + alpha-Carotene ⇌ H2O, water + [Oxidized NADPH---hemoprotein reductase] + alpha-Cryptoxanthin in the chloroplast. alpha-carotene,[reduced NADPH---hemoprotein reductase]:oxygen oxidoreductase (3-hydroxylating) (EC 1.14.14.158), encoded by ATIshikawa_3G48390. KEGG R07850; MetaNetX MNXR111434.
- O2, oxygen + 2 H+, proton + 2 Reduced ferredoxin + alpha-Cryptoxanthin ⇌ H2O, water + 2 Oxidized ferredoxin + Lutein in the chloroplast. alpha-cryptoxanthin,reduced ferredoxin [iron-sulfur] cluster:oxygen 3-oxidoreductase (EC 1.14.15.24), encoded by ATIshikawa_4G33200 or ATIshikawa_5G51230. KEGG R07851; MetaNetX MNXR111435.
- O2, oxygen + 2 alpha-Zeacarotene ⇌ 2 H2O, water + 2 delta-Carotene in the chloroplast. rxn04770, no gene assigned. KEGG R06961; MetaNetX MNXR110684. GPR unknown but connects the carotenoid metabolism
- delta-Carotene → alpha-Carotene in the chloroplast. carotenoid beta-end group lyase (decyclizing); 5.5.1.19, no gene assigned. KEGG R06962; MetaNetX MNXR145420.
- delta-Carotene ⇌ epsilon-Carotene in the chloroplast. carotenoid psi-end group lyase (decyclizing); 5.5.1.18, encoded by AT5G57030. Rhea 53128, 53129; KEGG R07840; MetaNetX MNXR145424.
- NADPH + [Oxidized NADPH---hemoprotein reductase] ⇌ NADP+ + [Reduced NADPH---hemoprotein reductase] in the chloroplast. cytochrome P-450 reductase (EC 1.6.2.4), no gene assigned. KEGG R08551; MetaNetX MNXR150331. Probably in the ER; noother way to reduce this compound was found
- O2, oxygen + 2 H+, proton + 2 Reduced ferredoxin + beta-Cryptoxanthin → H2O, water + 2 Oxidized ferredoxin + Zeaxanthin in the chloroplast. beta-cryptoxanthin,reduced ferredoxin [iron-sulfur] cluster:oxygen 3-oxidoreductase (EC 1.14.15.24), encoded by ATIshikawa_4G33200 or ATIshikawa_5G51230. KEGG R07559; MetaNetX MNXR111180.
- O2, oxygen + 2 H+, proton + 2 Reduced ferredoxin + Zeaxanthin → H2O, water + 2 Oxidized ferredoxin + Antheraxanthin in the chloroplast. zeaxanthin,NADH:oxygen oxidoreductase (EC 1.14.15.21), encoded by ATIshikawa_5G65480. KEGG R06946; MetaNetX MNXR110670.
- O2, oxygen + 2 H+, proton + 2 Reduced ferredoxin + Antheraxanthin → H2O, water + 2 Oxidized ferredoxin + Violaxanthin in the chloroplast. zeaxanthin,NADH:oxygen oxidoreductase (EC 1.14.15.21), encoded by ATIshikawa_5G65480. KEGG R06947; MetaNetX MNXR110671.
- Ascorbate + Violaxanthin → H2O, water + Dehydroascorbate + Antheraxanthin in the chloroplast. violaxanthin:ascorbate oxidoreductase (EC 1.23.5.1), encoded by ATIshikawa_1G17440. KEGG R07178; MetaNetX MNXR151763.
- Ascorbate + Antheraxanthin → H2O, water + Dehydroascorbate + Zeaxanthin in the chloroplast. antheraxanthin:ascorbate oxidoreductase (EC 1.23.5.1), encoded by ATIshikawa_1G17440. KEGG R07179; MetaNetX MNXR192342.
- 2 O2, oxygen + 4 H+, proton + 4 Reduced ferredoxin + Zeaxanthin → 2 H2O, water + 4 Oxidized ferredoxin + Violaxanthin in the chloroplast. zeaxanthin,NADH:oxygen oxidoreductase (EC 1.14.15.21), encoded by ATIshikawa_5G65480. KEGG R10070; MetaNetX MNXR113453.
- 2 O2, oxygen + 4 H+, proton + 4 Reduced ferredoxin + beta-Carotene → 2 H2O, water + 4 Oxidized ferredoxin + Zeaxanthin in the chloroplast. beta-carotene,reduced ferredoxin [iron-sulfur] cluster:oxygen 3-oxidoreductase (EC 1.14.15.24), encoded by ATIshikawa_4G33200 or ATIshikawa_5G51230. KEGG R09747; MetaNetX MNXR113157.
- Lycopene → delta-Carotene in the chloroplast. carotenoid psi-end group lyase (decyclizing); 5.5.1.18, encoded by ATIshikawa_5G55490. Rhea 53124, 53125; KEGG R06963; MetaNetX MNXR145422.
- 2 Geranylgeranyl_diphosphate ⇌ Diphosphate, Pyrophosphate + Prephytoene diphosphate in the chloroplast. geranylgeranyl-diphosphate:geranylgeranyl-diphosphate geranylgeranyltransferase (prephytoene-diphosphate-forming); 2.5.2.32 (EC 2.5.1.32, 2.5.1.148), encoded by ATIshikawa_5G24850. Rhea 22296, 22297; KEGG R02065; MetaNetX MNXR146007.
- Prephytoene diphosphate ⇌ Diphosphate, Pyrophosphate + 15-cis-Phytoene in the chloroplast. prephytoene diphosphate:geranylgeranyl-diphosphate geranylgeranyltransferase; 2.5.2.32 (EC 2.5.1.32), encoded by AT5G17230. Rhea 34479, 34480; KEGG R04218; MetaNetX MNXR148605.
- 15-cis-Phytoene + 2 Plastoquinone-9 → 2 Plastoquinol-9 + 9,15,9'-tricis-zeta-Carotene in the chloroplast. 15-cis-phytoene:plastoquinone oxidoreductase (EC 1.3.5.5), encoded by ATIshikawa_4G21460. KEGG R09652; MetaNetX MNXR113066.
- 9,15,9'-tricis-zeta-Carotene ⇌ 9,9'-dicis-zeta-Carotene in the chloroplast. 9,15,9'-tricis-zeta-carotene cis-trans-isomerase (EC 5.2.1.12), encoded by At1g10830. Rhea 30967, 30968; KEGG R09655; MetaNetX MNXR113069.
- Quinone + 9,9'-dicis-zeta-Carotene ⇌ Hydroquinone + 7,9,9'-tricis-Neurosporene in the chloroplast. 9,9'-dicis-zeta-carotene:quinone oxidoreductase (EC 1.3.5.6), no gene assigned. KEGG R09656; MetaNetX MNXR113070.
- Quinone + 7,9,9'-tricis-Neurosporene ⇌ Hydroquinone + 7,9,7',9'-tetracis-Lycopene in the chloroplast. 7,9,9'-tricis-neurosporene:quinone oxidoreductase (EC 1.3.5.6), no gene assigned. KEGG R09658; MetaNetX MNXR113072.
- 15-cis-Phytoene + Plastoquinone-9 → Plastoquinol-9 + 15,9'-dicis-Phytofluene in the chloroplast. 15-cis-phytoene:plastoquinone oxidoreductase (EC 1.3.5.5), encoded by ATIshikawa_4G21460. KEGG R09653; MetaNetX MNXR113067.
- Plastoquinone-9 + 15,9'-dicis-Phytofluene → Plastoquinol-9 + 9,15,9'-tricis-zeta-Carotene in the chloroplast. 15,9'-dicis-phytofluene:plastoquinone oxidoreductase (EC 1.3.5.5), encoded by ATIshikawa_4G21460. KEGG R09654; MetaNetX MNXR113068.
- Prephytoene diphosphate → Diphosphate, Pyrophosphate + all-trans-Phytoene in the chloroplast. prephytoene diphosphate:geranylgeranyl-diphosphate geranylgeranyltransferase; 2.5.2.32 (EC 2.5.1.32), encoded by ATIshikawa_5G24850. KEGG R07270; MetaNetX MNXR149847.
- NAD+ + all-trans-Phytoene → NADH + H+, proton + all-trans-Phytofluene in the chloroplast. 15-cis-phytoene:plastoquinone oxidoreductase (EC 1.3.5.5), encoded by ATIshikawa_4G21460. KEGG R04786; MetaNetX MNXR109115.
- NAD+ + all-trans-Phytofluene → NADH + H+, proton + all-trans-zeta-Carotene in the chloroplast. 15-cis-phytoene:acceptor oxidoreductase (EC 1.3.5.5, 1.3.99.30), encoded by ATIshikawa_4G21460. KEGG R04787; MetaNetX MNXR109116.
- all-trans-Neurosporene ⇌ alpha-Zeacarotene in the chloroplast. carotenoid psi-end group lyase (decyclizing); 5.5.1.18, encoded by AT5G57030. KEGG R06960; MetaNetX MNXR110683.
- all-trans-Neurosporene ⇌ beta-Zeacarotene in the chloroplast. carotenoid beta-end group lyase (decyclizing); 5.5.1.19, encoded by AT3G10230. Rhea 67976, 67977; KEGG R04801; MetaNetX MNXR109126.
- beta-Zeacarotene ⇌ 7,8-Dihydro-beta-carotene in the chloroplast. carotenoid beta-end group lyase (decyclizing); 5.5.1.19, encoded by AT3G10230. Rhea 67980, 67981; KEGG R07856; MetaNetX MNXR111439.